Inositol phosphate metabolism in Listeria monocytogenes 4b F2365
Subsystem of AGORA 1.03 Listeria monocytogenes 4b F2365, a genome-scale metabolic model of Listeria monocytogenes 4b F2365. It holds 9 reactions and 6 genes.

- H2O + 1D-myo-inositol 1-phosphate(2-) → myo-inositol + phosphate in the cytosol. Myo-Inositol 1-Phosphatase (EC 3.1.3.25), encoded by 265669.14.peg.1080.
- myo-inositol + NAD+ → 2-Inosose + H+ + NADH in the cytosol. inositol 2 dehydrogenase (EC 1.1.1.18), encoded by 265669.14.peg.2178.
- 2-Inosose → D-2,3-Diketo 4-deoxy-epi-inositol + H2O in the cytosol. 2-Inosose dehydratase (EC 4.2.1.44), encoded by 265669.14.peg.2181.
- D-2,3-Diketo 4-deoxy-epi-inositol + H2O → 2-deoxy-5-keto-D-gluconic acid + H+ in the cytosol. D-2,3-Diketo 4-deoxy-epi-inositol dehydratase (EC 3.7.1), encoded by 265669.14.peg.397.
- 5-Deoxy glucuronic acid ⇌ 2-deoxy-5-keto-D-gluconic acid in the cytosol. 5-deoxy-glucuronate isomerase (EC 5.3.1.-), encoded by 265669.14.peg.395.
- ATP + 2-deoxy-5-keto-D-gluconic acid → ADP + 6-phosphonato-5-dehydro-2-deoxy-D-gluconate(3-) + H+ in the cytosol. 2-Deoxy-5-Keto-D-gluconate kinase (EC 2.7.1.92), encoded by 265669.14.peg.395 and 265669.14.peg.396.
- D-2,3-Diketo 4-deoxy-epi-inositol + H2O → 5-Deoxy glucuronic acid + H+ in the cytosol. D-2,3-Dikety 4-deoxy-epi-inisitol dehydratase, encoded by 265669.14.peg.397.
- H2O + 1D-myo-inositol 3-phosphate(2-) → myo-inositol + phosphate in the cytosol. Myo-Inositol 3-Phosphatase (EC 3.1.3.25), encoded by 265669.14.peg.1080.
- H2O + 1D-myo-inositol 4-phosphate(2-) → myo-inositol + phosphate in the cytosol. Myo-Inositol 4-Phosphatase (EC 3.1.3.25), encoded by 265669.14.peg.1080.

Genes: 265669.14.peg.2181, 265669.14.peg.395, 265669.14.peg.396, 265669.14.peg.397, 265669.14.peg.2178, 265669.14.peg.1080